pcSecPichia (edkerk/pcSecYeastSpecies): Reactions with no subsystem (part 84 of 128)
Organism: Komagataella phaffii GS115
18061 reactions and 849 genes.

14914. r_PAS_chr4_0700_subunit_degradation
   1120 H2O + 1120 ATP + PAS_chr4_0700_subunit → 1120 H+ + 1120 Phosphate + 33 L-Glutamine + 50 L-Glutamate + 1120 ADP + 13 L-Methionine + 91 L-Serine + 27 L-Alanine + 41 L-Aspartate + 31 Glycine + 73 L-Asparagine + 33 L-Arginine + 9 L-Tryptophan + 46 L-Phenylalanine + 70 L-Lysine + 23 L-Tyrosine + 56 L-Threonine + 12 L-Cysteine + 90 L-Leucine + 19 L-Histidine + 43 L-Valine + 36 L-Proline + 67 L-Isoleucine  (cytoplasm)

14915. PAS_chr4_0703 folding into c (PAS_chr4_0703_folding_c)
   PAS_chr4_0703_peptide → PAS_chr4_0703_folding  (cytoplasm)

14916. PAS_chr4_0703 Misfolding (PAS_chr4_0703_misfold_c)
   PAS_chr4_0703_folding → PAS_chr4_0703_misfolding  (cytoplasm)

14917. PAS_chr4_0703 Misfolding (PAS_chr4_0703_degradation_misfolding_c)
   PAS_chr4_0703_misfolding → PAS_chr4_0703_subunit  (cytoplasm)

14918. r_PAS_chr4_0703_subunit_degradation
   729 H2O + 729 ATP + PAS_chr4_0703_subunit → 729 H+ + 729 Phosphate + 13 L-Glutamine + 38 L-Glutamate + 729 ADP + 6 L-Methionine + 40 L-Serine + 42 L-Alanine + 36 L-Aspartate + 52 Glycine + 22 L-Asparagine + 22 L-Arginine + 3 L-Tryptophan + 26 L-Phenylalanine + 40 L-Lysine + 25 L-Tyrosine + 35 L-Threonine + 7 L-Cysteine + 49 L-Leucine + 8 L-Histidine + 43 L-Valine + 26 L-Proline + 29 L-Isoleucine  (cytoplasm)

14919. PAS_chr4_0709 folding into c (PAS_chr4_0709_folding_c)
   PAS_chr4_0709_peptide → PAS_chr4_0709_folding  (cytoplasm)

14920. PAS_chr4_0709 Misfolding (PAS_chr4_0709_misfold_c)
   PAS_chr4_0709_folding → PAS_chr4_0709_misfolding  (cytoplasm)

14921. PAS_chr4_0709 Misfolding (PAS_chr4_0709_degradation_misfolding_c)
   PAS_chr4_0709_misfolding → PAS_chr4_0709_subunit  (cytoplasm)

14922. r_PAS_chr4_0709_subunit_degradation
   1393 H2O + 1393 ATP + PAS_chr4_0709_subunit → 1393 H+ + 1393 Phosphate + 28 L-Glutamine + 79 L-Glutamate + 1393 ADP + 19 L-Methionine + 59 L-Serine + 56 L-Alanine + 76 L-Aspartate + 58 Glycine + 45 L-Asparagine + 55 L-Arginine + 23 L-Tryptophan + 45 L-Phenylalanine + 90 L-Lysine + 49 L-Tyrosine + 62 L-Threonine + 8 L-Cysteine + 97 L-Leucine + 18 L-Histidine + 82 L-Valine + 51 L-Proline + 73 L-Isoleucine  (cytoplasm)

14923. PAS_chr4_0712_Post_translation_PSTA_sec_RAC_complex
   PAS_chr4_0712_peptide → PAS_chr4_0712_translocate_1  (cytoplasm)

14924. PAS_chr4_0712_Post_translation_PSTA_sec_Ssa1_Ydj1_Snl1_complex
   H2O + ATP + PAS_chr4_0712_translocate_1 → H+ + Phosphate + ADP + PAS_chr4_0712_translocate_2  (cytoplasm)

14925. PAS_chr4_0712_Post_translation_PSTA_sec_SEC61SEC63C_complex
   PAS_chr4_0712_translocate_2 → PAS_chr4_0712_translocate_3  (cytoplasm)

14926. PAS_chr4_0712_OG_EROG_Pmt2p_Pmt5p_Pmt1p_Pmt6p_Pmt4p_complex ER O-glycosylation (PAS_chr4_0712_OG_EROG_sec_Pmt2p_Pmt5p_Pmt1p_Pmt6p_Pmt4p_complex)
   2 Dolichyl phosphate D-mannose + PAS_chr4_0712 → 2 Dolichyl phosphate + PAS_chr4_0712_OG_M1  (endoplasmic reticulum)

14927. PAS chr4 0712 OG M1 ERAD misfold sec Kar2p complex (PAS_chr4_0712_misfold_ERAD_sec_Kar2p_complex)
   12 ATP + 12 H2O + PAS_chr4_0712_OG_M1 → 12 ADP + 12 Phosphate + 12 H+ + PAS_chr4_0712_OG_M1_misf  (endoplasmic reticulum)

14928. PAS chr4 0712 OG M1 ERAD2B (PAS_chr4_0712_ERAD2B)
   PAS_chr4_0712_OG_M1_misf → PAS_chr4_0712_OG_M1_misf_G1  (endoplasmic reticulum)

14929. PAS_chr4_0712_OG_M1_ER no real function3 (PAS_chr4_0712_ERAD3B)
   PAS_chr4_0712_OG_M1_misf_G1 → PAS_chr4_0712_OG_M1_misf_G2  (endoplasmic reticulum)

14930. PAS_chr4_0712_OG_M1_ER no real function4 (PAS_chr4_0712_ERAD4B)
   PAS_chr4_0712_OG_M1_misf_G2 → PAS_chr4_0712_OG_M1_misf_G3  (endoplasmic reticulum)

14931. PAS chr4 0712 OG M1 GPImisfoldII (PAS_chr4_0712_ERAD5B)
   PAS_chr4_0712_OG_M1_misf_G3 → PAS_chr4_0712_OG_M1_misf_G4  (endoplasmic reticulum)

14932. PAS chr4 0712 OG M1 sec Ubc6p Ubc7p Hrd1p Hrd3p Der1p complex (PAS_chr4_0712_ERADM_sec_Ubc6p_Ubc7p_Hrd1p_Hrd3p_Der1p_complex)
   PAS_chr4_0712_OG_M1_misf_G4 → PAS_chr4_0712_OG_M1_misf_G5  (endoplasmic reticulum)

14933. PAS chr4 0712 OG M1 ERADM2 sec Ubc6p Ubc7p Doa10p complex (PAS_chr4_0712_ERADM2_sec_Ubc6p_Ubc7p_Doa10p_complex)
   PAS_chr4_0712_OG_M1_misf_G4 → PAS_chr4_0712_OG_M1_misf_G5  (endoplasmic reticulum)

14934. PAS chr4 0712 OG M1 cycle accumulation (PAS_chr4_0712_cycle_accumulation)
   PAS_chr4_0712_OG_M1_misf → PAS_chr4_0712_OG_M1_misf2  (endoplasmic reticulum)

14935. PAS chr4 0712 OG M1 cycle accumulation sec acc kar2p complex (PAS_chr4_0712_cycle_accumulation_sec_acc_Kar2p_complex)
   120 ATP + 120 H2O + PAS_chr4_0712_OG_M1_misf2 → 120 ADP + 120 Phosphate + 120 H+ + PAS_chr4_0712_OG_M1_misfolding_acc  (endoplasmic reticulum)

14936. PAS_chr4_0712_OG_M1_COPII_TransM_ERGL1B_sec_Sec12p_Sar1p_Sec23p_Sec24p_Bet1p_Bos1p_complex Pre budding complex forming for soluble proteins (PAS_chr4_0712_COPII_TransM_ERGL1B_sec_Sec12p_Sar1p_Sec23p_Sec24p_Bet1p_Bos1p_complex)
   H2O + GTP + PAS_chr4_0712_OG_M1 → Phosphate + H+ + GDP + PAS_chr4_0712_OG_M1_COP_coated  (endoplasmic reticulum)

14937. PAS_chr4_0712_OG_M1_COPII_TransM_ERGL1B_sec_Sec12p_Sar1p_Shl23p_Lst1p_Bet1p_Bos1p_complex Pre budding complex forming for soluble proteins (PAS_chr4_0712_COPII_TransM_ERGL1B_sec_Sec12p_Sar1p_Shl23p_Lst1p_Bet1p_Bos1p_complex)
   H2O + GTP + PAS_chr4_0712_OG_M1 → Phosphate + H+ + GDP + PAS_chr4_0712_OG_M1_COP_coated  (endoplasmic reticulum)

14938. PAS_chr4_0730 folding into c (PAS_chr4_0730_folding_c)
   PAS_chr4_0730_peptide → PAS_chr4_0730_folding  (cytoplasm)

14939. PAS_chr4_0730 Misfolding (PAS_chr4_0730_misfold_c)
   PAS_chr4_0730_folding → PAS_chr4_0730_misfolding  (cytoplasm)

14940. PAS_chr4_0730 Misfolding (PAS_chr4_0730_degradation_misfolding_c)
   PAS_chr4_0730_misfolding → PAS_chr4_0730_subunit  (cytoplasm)

14941. r_PAS_chr4_0730_subunit_degradation
   304 H2O + 304 ATP + PAS_chr4_0730_subunit → 304 H+ + 304 Phosphate + 5 L-Glutamine + 21 L-Glutamate + 304 ADP + 5 L-Methionine + 11 L-Serine + 11 L-Alanine + 15 L-Aspartate + 20 Glycine + 14 L-Asparagine + 7 L-Arginine + 3 L-Tryptophan + 16 L-Phenylalanine + 12 L-Lysine + 7 L-Tyrosine + 13 L-Threonine + 5 L-Cysteine + 16 L-Leucine + 7 L-Histidine + 20 L-Valine + 11 L-Proline + 16 L-Isoleucine  (cytoplasm)

14942. PAS_chr4_0731 folding into c (PAS_chr4_0731_folding_c)
   PAS_chr4_0731_peptide → PAS_chr4_0731_folding  (cytoplasm)

14943. PAS_chr4_0731 Misfolding (PAS_chr4_0731_misfold_c)
   PAS_chr4_0731_folding → PAS_chr4_0731_misfolding  (cytoplasm)

14944. PAS_chr4_0731 Misfolding (PAS_chr4_0731_degradation_misfolding_c)
   PAS_chr4_0731_misfolding → PAS_chr4_0731_subunit  (cytoplasm)

14945. r_PAS_chr4_0731_subunit_degradation
   569 H2O + 569 ATP + PAS_chr4_0731_subunit → 569 H+ + 569 Phosphate + 16 L-Glutamine + 41 L-Glutamate + 569 ADP + 12 L-Methionine + 28 L-Serine + 25 L-Alanine + 31 L-Aspartate + 32 Glycine + 9 L-Asparagine + 20 L-Arginine + 9 L-Phenylalanine + 44 L-Lysine + 9 L-Tyrosine + 23 L-Threonine + 4 L-Cysteine + 45 L-Leucine + 8 L-Histidine + 24 L-Valine + 26 L-Proline + 33 L-Isoleucine  (cytoplasm)

14946. PAS_chr4_0732_Post_translation_PSTA_sec_RAC_complex
   PAS_chr4_0732_peptide → PAS_chr4_0732_translocate_1  (cytoplasm)

14947. PAS_chr4_0732_Post_translation_PSTA_sec_Ssa1_Ydj1_Snl1_complex
   H2O + ATP + PAS_chr4_0732_translocate_1 → H+ + Phosphate + ADP + PAS_chr4_0732_translocate_2  (cytoplasm)

14948. PAS_chr4_0732_Post_translation_PSTA_sec_SEC61SEC63C_complex
   PAS_chr4_0732_translocate_2 → PAS_chr4_0732_translocate_3  (cytoplasm)

14949. PAS_chr4_0732_ERNG_NG_OSTC_complex ER N-glycosylation (PAS_chr4_0732_ERNG_NG_sec_OSTC_complex)
   (Glc)3(GlcNAc)2(Man)9(PP-Dol)1 + PAS_chr4_0732 → Dolichyl phosphate + PAS_chr4_0732_G3M9  (endoplasmic reticulum)

14950. PAS_chr4_0732_ERNG_FLI_NG_Cwh41p_complex ER Glycan trimming I (PAS_chr4_0732_ERNG_FLI_NG_sec_Cwh41p_complex)
   H2O + PAS_chr4_0732_G3M9 → D-Glucose + PAS_chr4_0732_G2M9  (endoplasmic reticulum)

14951. PAS_chr4_0732_ERNG_FLII_NG_Rot2p_complex ER Glycan trimming II (PAS_chr4_0732_ERNG_FLII_NG_sec_Rot2p_complex)
   H2O + PAS_chr4_0732_G2M9 → D-Glucose + PAS_chr4_0732_G1M9  (endoplasmic reticulum)

14952. PAS_chr4_0732_ERNG_FLIII_NG_Rot2p_complex ER Glycan trimming III (PAS_chr4_0732_ERNG_FLIII_NG_sec_Rot2p_complex)
   H2O + PAS_chr4_0732_G1M9 → D-Glucose + PAS_chr4_0732_M9  (endoplasmic reticulum)

14953. PAS_chr4_0732_ERNG_FLIV_NG_Mns1p_complex ER demanosylation I (PAS_chr4_0732_ERNG_FLIV_NG_sec_Mns1p_complex)
   H2O + PAS_chr4_0732_M9 → D-Mannose + PAS_chr4_0732_M8  (endoplasmic reticulum)

14954. PAS_chr4_0732_M8_COPII_TransM_ERGL1B_sec_Sec12p_Sar1p_Sec23p_Sec24p_Bet1p_Bos1p_complex Pre budding complex forming for soluble proteins (PAS_chr4_0732_COPII_TransM_ERGL1B_sec_Sec12p_Sar1p_Sec23p_Sec24p_Bet1p_Bos1p_complex)
   H2O + GTP + PAS_chr4_0732_M8 → Phosphate + H+ + GDP + PAS_chr4_0732_M8_COP_coated  (endoplasmic reticulum)

14955. PAS_chr4_0732_M8_COPII_TransM_ERGL1B_sec_Sec12p_Sar1p_Shl23p_Lst1p_Bet1p_Bos1p_complex Pre budding complex forming for soluble proteins (PAS_chr4_0732_COPII_TransM_ERGL1B_sec_Sec12p_Sar1p_Shl23p_Lst1p_Bet1p_Bos1p_complex)
   H2O + GTP + PAS_chr4_0732_M8 → Phosphate + H+ + GDP + PAS_chr4_0732_M8_COP_coated  (endoplasmic reticulum)

14956. PAS chr4 0732 M9 ERAD misfold sec Kar2p complex (PAS_chr4_0732_misfold_ERAD_sec_Kar2p_complex)
   29 ATP + 29 H2O + PAS_chr4_0732_M9 → 29 ADP + 29 Phosphate + 29 H+ + PAS_chr4_0732_M9_misf  (endoplasmic reticulum)

14957. PAS chr4 0732 M9 ERAD2B (PAS_chr4_0732_ERAD2B)
   PAS_chr4_0732_M9_misf → PAS_chr4_0732_M9_misf_G1  (endoplasmic reticulum)

14958. PAS_chr4_0732_M9_ER demanosylation_s_ERAD3A_sec_Mns1p_complex (PAS_chr4_0732_ERAD3A_sec_Mns1p_complex)
   H2O + PAS_chr4_0732_M9_misf_G1 → D-Mannose + PAS_chr4_0732_M9_misf_G2  (endoplasmic reticulum)

14959. PAS_chr4_0732_M9_ERNG_FL_NG_Htm1p_Pdi1P complex ER demanosylation (PAS_chr4_0732_ERAD4A_sec_Mnl1p_Pdi1p_complex)
   H2O + PAS_chr4_0732_M9_misf_G2 → D-Mannose + PAS_chr4_0732_M9_misf_G3  (endoplasmic reticulum)

14960. PAS chr4 0732 M9 GPImisfoldII (PAS_chr4_0732_ERAD5B)
   PAS_chr4_0732_M9_misf_G3 → PAS_chr4_0732_M9_misf_G4  (endoplasmic reticulum)

14961. PAS_chr4_0732_M9_Survaliancecplx formation of misfoled protein_Yos9p_Hrd3p_Hrd1p_Usa1p_Der1p (PAS_chr4_0732_ERADL_sec_Ubc6p_Ubc7p_Yos9p_Hrd1p_Hrd3p_Der1p_Usa1p_complex)
   PAS_chr4_0732_M9_misf_G4 → PAS_chr4_0732_M9_misf_G5  (endoplasmic reticulum)

14962. PAS chr4 0732 M9 cycle accumulation (PAS_chr4_0732_cycle_accumulation)
   PAS_chr4_0732_M9_misf → PAS_chr4_0732_M9_misf2  (endoplasmic reticulum)

14963. PAS chr4 0732 M9 cycle accumulation sec acc kar2p complex (PAS_chr4_0732_cycle_accumulation_sec_acc_Kar2p_complex)
   290 ATP + 290 H2O + PAS_chr4_0732_M9_misf2 → 290 ADP + 290 Phosphate + 290 H+ + PAS_chr4_0732_M9_misfolding_acc  (endoplasmic reticulum)

14964. PAS_chr4_0736 folding into c (PAS_chr4_0736_folding_c)
   PAS_chr4_0736_peptide → PAS_chr4_0736_folding  (cytoplasm)

14965. PAS_chr4_0736 Misfolding (PAS_chr4_0736_misfold_c)
   PAS_chr4_0736_folding → PAS_chr4_0736_misfolding  (cytoplasm)

14966. PAS_chr4_0736 Misfolding (PAS_chr4_0736_degradation_misfolding_c)
   PAS_chr4_0736_misfolding → PAS_chr4_0736_subunit  (cytoplasm)

14967. r_PAS_chr4_0736_subunit_degradation
   573 H2O + 573 ATP + PAS_chr4_0736_subunit → 573 H+ + 573 Phosphate + 16 L-Glutamine + 42 L-Glutamate + 573 ADP + 15 L-Methionine + 21 L-Serine + 28 L-Alanine + 28 L-Aspartate + 33 Glycine + 14 L-Asparagine + 32 L-Arginine + 3 L-Tryptophan + 14 L-Phenylalanine + 34 L-Lysine + 10 L-Tyrosine + 26 L-Threonine + 7 L-Cysteine + 31 L-Leucine + L-Histidine + 30 L-Valine + 25 L-Proline + 32 L-Isoleucine  (cytoplasm)

14968. PAS_chr4_0737_Post_translation_PSTA_sec_RAC_complex
   PAS_chr4_0737_peptide → PAS_chr4_0737_translocate_1  (cytoplasm)

14969. PAS_chr4_0737_Post_translation_PSTA_sec_Ssa1_Ydj1_Snl1_complex
   H2O + ATP + PAS_chr4_0737_translocate_1 → H+ + Phosphate + ADP + PAS_chr4_0737_translocate_2  (cytoplasm)

14970. PAS_chr4_0737_Post_translation_PSTA_sec_SEC61SEC63C_complex
   PAS_chr4_0737_translocate_2 → PAS_chr4_0737_translocate_3  (cytoplasm)

14971. PAS_chr4_0737_OG_EROG_Pmt2p_Pmt5p_Pmt1p_Pmt6p_Pmt4p_complex ER O-glycosylation (PAS_chr4_0737_OG_EROG_sec_Pmt2p_Pmt5p_Pmt1p_Pmt6p_Pmt4p_complex)
   Dolichyl phosphate D-mannose + PAS_chr4_0737 → Dolichyl phosphate + PAS_chr4_0737_OG_M1  (endoplasmic reticulum)

14972. PAS_chr4_0737_OG_M1_ERNG_NG_OSTC_complex ER N-glycosylation (PAS_chr4_0737_ERNG_NG_sec_OSTC_complex)
   (Glc)3(GlcNAc)2(Man)9(PP-Dol)1 + PAS_chr4_0737_OG_M1 → Dolichyl phosphate + PAS_chr4_0737_OG_M1_G3M9  (endoplasmic reticulum)

14973. PAS_chr4_0737_OG_M1_ERNG_FLI_NG_Cwh41p_complex ER Glycan trimming I (PAS_chr4_0737_ERNG_FLI_NG_sec_Cwh41p_complex)
   H2O + PAS_chr4_0737_OG_M1_G3M9 → D-Glucose + PAS_chr4_0737_OG_M1_G2M9  (endoplasmic reticulum)

14974. PAS_chr4_0737_OG_M1_ERNG_FLII_NG_Rot2p_complex ER Glycan trimming II (PAS_chr4_0737_ERNG_FLII_NG_sec_Rot2p_complex)
   H2O + PAS_chr4_0737_OG_M1_G2M9 → D-Glucose + PAS_chr4_0737_OG_M1_G1M9  (endoplasmic reticulum)

14975. PAS_chr4_0737_OG_M1_ERNG_FLIII_NG_Rot2p_complex ER Glycan trimming III (PAS_chr4_0737_ERNG_FLIII_NG_sec_Rot2p_complex)
   H2O + PAS_chr4_0737_OG_M1_G1M9 → D-Glucose + PAS_chr4_0737_OG_M1_M9  (endoplasmic reticulum)

14976. PAS_chr4_0737_OG_M1_ERNG_FLIV_NG_Mns1p_complex ER demanosylation I (PAS_chr4_0737_ERNG_FLIV_NG_sec_Mns1p_complex)
   H2O + PAS_chr4_0737_OG_M1_M9 → D-Mannose + PAS_chr4_0737_OG_M1_M8  (endoplasmic reticulum)

14977. PAS_chr4_0737_OG_M1_M8_COPII_TransM_ERGL1B_sec_Sec12p_Sar1p_Sec23p_Sec24p_Bet1p_Bos1p_complex Pre budding complex forming for soluble proteins (PAS_chr4_0737_COPII_TransM_ERGL1B_sec_Sec12p_Sar1p_Sec23p_Sec24p_Bet1p_Bos1p_complex)
   H2O + GTP + PAS_chr4_0737_OG_M1_M8 → Phosphate + H+ + GDP + PAS_chr4_0737_OG_M1_M8_COP_coated  (endoplasmic reticulum)

14978. PAS_chr4_0737_OG_M1_M8_COPII_TransM_ERGL1B_sec_Sec12p_Sar1p_Shl23p_Lst1p_Bet1p_Bos1p_complex Pre budding complex forming for soluble proteins (PAS_chr4_0737_COPII_TransM_ERGL1B_sec_Sec12p_Sar1p_Shl23p_Lst1p_Bet1p_Bos1p_complex)
   H2O + GTP + PAS_chr4_0737_OG_M1_M8 → Phosphate + H+ + GDP + PAS_chr4_0737_OG_M1_M8_COP_coated  (endoplasmic reticulum)

14979. PAS chr4 0737 OG M1 M9 ERAD misfold sec Kar2p complex (PAS_chr4_0737_misfold_ERAD_sec_Kar2p_complex)
   8 ATP + 8 H2O + PAS_chr4_0737_OG_M1_M9 → 8 ADP + 8 Phosphate + 8 H+ + PAS_chr4_0737_OG_M1_M9_misf  (endoplasmic reticulum)

14980. PAS chr4 0737 OG M1 M9 ERAD2B (PAS_chr4_0737_ERAD2B)
   PAS_chr4_0737_OG_M1_M9_misf → PAS_chr4_0737_OG_M1_M9_misf_G1  (endoplasmic reticulum)

14981. PAS_chr4_0737_OG_M1_M9_ER demanosylation_s_ERAD3A_sec_Mns1p_complex (PAS_chr4_0737_ERAD3A_sec_Mns1p_complex)
   H2O + PAS_chr4_0737_OG_M1_M9_misf_G1 → D-Mannose + PAS_chr4_0737_OG_M1_M9_misf_G2  (endoplasmic reticulum)

14982. PAS_chr4_0737_OG_M1_M9_ERNG_FL_NG_Htm1p_Pdi1P complex ER demanosylation (PAS_chr4_0737_ERAD4A_sec_Mnl1p_Pdi1p_complex)
   H2O + PAS_chr4_0737_OG_M1_M9_misf_G2 → D-Mannose + PAS_chr4_0737_OG_M1_M9_misf_G3  (endoplasmic reticulum)

14983. PAS chr4 0737 OG M1 M9 GPImisfoldII (PAS_chr4_0737_ERAD5B)
   PAS_chr4_0737_OG_M1_M9_misf_G3 → PAS_chr4_0737_OG_M1_M9_misf_G4  (endoplasmic reticulum)

14984. PAS_chr4_0737_OG_M1_M9_Survaliancecplx formation of misfoled protein_Yos9p_Hrd3p_Hrd1p_Usa1p_Der1p (PAS_chr4_0737_ERADL_sec_Ubc6p_Ubc7p_Yos9p_Hrd1p_Hrd3p_Der1p_Usa1p_complex)
   PAS_chr4_0737_OG_M1_M9_misf_G4 → PAS_chr4_0737_OG_M1_M9_misf_G5  (endoplasmic reticulum)

14985. PAS chr4 0737 OG M1 M9 cycle accumulation (PAS_chr4_0737_cycle_accumulation)
   PAS_chr4_0737_OG_M1_M9_misf → PAS_chr4_0737_OG_M1_M9_misf2  (endoplasmic reticulum)

14986. PAS chr4 0737 OG M1 M9 cycle accumulation sec acc kar2p complex (PAS_chr4_0737_cycle_accumulation_sec_acc_Kar2p_complex)
   80 ATP + 80 H2O + PAS_chr4_0737_OG_M1_M9_misf2 → 80 ADP + 80 Phosphate + 80 H+ + PAS_chr4_0737_OG_M1_M9_misfolding_acc  (endoplasmic reticulum)

14987. PAS_chr4_0743_Post_translation_PSTA_sec_RAC_complex
   PAS_chr4_0743_peptide → PAS_chr4_0743_translocate_1  (cytoplasm)

14988. PAS_chr4_0743_Post_translation_PSTA_sec_Ssa1_Ydj1_Snl1_complex
   H2O + ATP + PAS_chr4_0743_translocate_1 → H+ + Phosphate + ADP + PAS_chr4_0743_translocate_2  (cytoplasm)

14989. PAS_chr4_0743_Post_translation_PSTA_sec_SEC61SEC63C_complex
   PAS_chr4_0743_translocate_2 → PAS_chr4_0743_translocate_3  (cytoplasm)

14990. PAS_chr4_0743_ERNG_NG_OSTC_complex ER N-glycosylation (PAS_chr4_0743_ERNG_NG_sec_OSTC_complex)
   2 (Glc)3(GlcNAc)2(Man)9(PP-Dol)1 + PAS_chr4_0743 → 2 Dolichyl phosphate + PAS_chr4_0743_G3M9  (endoplasmic reticulum)

14991. PAS_chr4_0743_ERNG_FLI_NG_Cwh41p_complex ER Glycan trimming I (PAS_chr4_0743_ERNG_FLI_NG_sec_Cwh41p_complex)
   2 H2O + PAS_chr4_0743_G3M9 → 2 D-Glucose + PAS_chr4_0743_G2M9  (endoplasmic reticulum)

14992. PAS_chr4_0743_ERNG_FLII_NG_Rot2p_complex ER Glycan trimming II (PAS_chr4_0743_ERNG_FLII_NG_sec_Rot2p_complex)
   2 H2O + PAS_chr4_0743_G2M9 → 2 D-Glucose + PAS_chr4_0743_G1M9  (endoplasmic reticulum)

14993. PAS_chr4_0743_ERNG_FLIII_NG_Rot2p_complex ER Glycan trimming III (PAS_chr4_0743_ERNG_FLIII_NG_sec_Rot2p_complex)
   2 H2O + PAS_chr4_0743_G1M9 → 2 D-Glucose + PAS_chr4_0743_M9  (endoplasmic reticulum)

14994. PAS_chr4_0743_ERNG_FLIV_NG_Mns1p_complex ER demanosylation I (PAS_chr4_0743_ERNG_FLIV_NG_sec_Mns1p_complex)
   2 H2O + PAS_chr4_0743_M9 → 2 D-Mannose + PAS_chr4_0743_M8  (endoplasmic reticulum)

14995. PAS_chr4_0743_M8_COPII_TransM_ERGL1B_sec_Sec12p_Sar1p_Sec23p_Sec24p_Bet1p_Bos1p_complex Pre budding complex forming for soluble proteins (PAS_chr4_0743_COPII_TransM_ERGL1B_sec_Sec12p_Sar1p_Sec23p_Sec24p_Bet1p_Bos1p_complex)
   H2O + GTP + PAS_chr4_0743_M8 → Phosphate + H+ + GDP + PAS_chr4_0743_M8_COP_coated  (endoplasmic reticulum)

14996. PAS_chr4_0743_M8_COPII_TransM_ERGL1B_sec_Sec12p_Sar1p_Shl23p_Lst1p_Bet1p_Bos1p_complex Pre budding complex forming for soluble proteins (PAS_chr4_0743_COPII_TransM_ERGL1B_sec_Sec12p_Sar1p_Shl23p_Lst1p_Bet1p_Bos1p_complex)
   H2O + GTP + PAS_chr4_0743_M8 → Phosphate + H+ + GDP + PAS_chr4_0743_M8_COP_coated  (endoplasmic reticulum)

14997. PAS chr4 0743 M9 ERAD misfold sec Kar2p complex (PAS_chr4_0743_misfold_ERAD_sec_Kar2p_complex)
   10 ATP + 10 H2O + PAS_chr4_0743_M9 → 10 ADP + 10 Phosphate + 10 H+ + PAS_chr4_0743_M9_misf  (endoplasmic reticulum)

14998. PAS chr4 0743 M9 ERAD2B (PAS_chr4_0743_ERAD2B)
   PAS_chr4_0743_M9_misf → PAS_chr4_0743_M9_misf_G1  (endoplasmic reticulum)

14999. PAS_chr4_0743_M9_ER demanosylation_s_ERAD3A_sec_Mns1p_complex (PAS_chr4_0743_ERAD3A_sec_Mns1p_complex)
   2 H2O + PAS_chr4_0743_M9_misf_G1 → 2 D-Mannose + PAS_chr4_0743_M9_misf_G2  (endoplasmic reticulum)

15000. PAS_chr4_0743_M9_ERNG_FL_NG_Htm1p_Pdi1P complex ER demanosylation (PAS_chr4_0743_ERAD4A_sec_Mnl1p_Pdi1p_complex)
   2 H2O + PAS_chr4_0743_M9_misf_G2 → 2 D-Mannose + PAS_chr4_0743_M9_misf_G3  (endoplasmic reticulum)

15001. PAS chr4 0743 M9 GPImisfoldII (PAS_chr4_0743_ERAD5B)
   PAS_chr4_0743_M9_misf_G3 → PAS_chr4_0743_M9_misf_G4  (endoplasmic reticulum)

15002. PAS chr4 0743 M9 sec Ubc6p Ubc7p Hrd1p Hrd3p Der1p complex (PAS_chr4_0743_ERADM_sec_Ubc6p_Ubc7p_Hrd1p_Hrd3p_Der1p_complex)
   PAS_chr4_0743_M9_misf_G4 → PAS_chr4_0743_M9_misf_G5  (endoplasmic reticulum)

15003. PAS chr4 0743 M9 ERADM2 sec Ubc6p Ubc7p Doa10p complex (PAS_chr4_0743_ERADM2_sec_Ubc6p_Ubc7p_Doa10p_complex)
   PAS_chr4_0743_M9_misf_G4 → PAS_chr4_0743_M9_misf_G5  (endoplasmic reticulum)

15004. PAS chr4 0743 M9 cycle accumulation (PAS_chr4_0743_cycle_accumulation)
   PAS_chr4_0743_M9_misf → PAS_chr4_0743_M9_misf2  (endoplasmic reticulum)

15005. PAS chr4 0743 M9 cycle accumulation sec acc kar2p complex (PAS_chr4_0743_cycle_accumulation_sec_acc_Kar2p_complex)
   100 ATP + 100 H2O + PAS_chr4_0743_M9_misf2 → 100 ADP + 100 Phosphate + 100 H+ + PAS_chr4_0743_M9_misfolding_acc  (endoplasmic reticulum)

15006. PAS_chr4_0777_Post_translation_PSTA_sec_RAC_complex
   PAS_chr4_0777_peptide → PAS_chr4_0777_translocate_1  (cytoplasm)

15007. PAS_chr4_0777_Post_translation_PSTA_sec_Ssa1_Ydj1_Snl1_complex
   H2O + ATP + PAS_chr4_0777_translocate_1 → H+ + Phosphate + ADP + PAS_chr4_0777_translocate_2  (cytoplasm)

15008. PAS_chr4_0777_Post_translation_PSTA_sec_SEC61SEC63C_complex
   PAS_chr4_0777_translocate_2 → PAS_chr4_0777_translocate_3  (cytoplasm)

15009. PAS_chr4_0777_ERNG_NG_OSTC_complex ER N-glycosylation (PAS_chr4_0777_ERNG_NG_sec_OSTC_complex)
   2 (Glc)3(GlcNAc)2(Man)9(PP-Dol)1 + PAS_chr4_0777 → 2 Dolichyl phosphate + PAS_chr4_0777_G3M9  (endoplasmic reticulum)

15010. PAS_chr4_0777_ERNG_FLI_NG_Cwh41p_complex ER Glycan trimming I (PAS_chr4_0777_ERNG_FLI_NG_sec_Cwh41p_complex)
   2 H2O + PAS_chr4_0777_G3M9 → 2 D-Glucose + PAS_chr4_0777_G2M9  (endoplasmic reticulum)

15011. PAS_chr4_0777_ERNG_FLII_NG_Rot2p_complex ER Glycan trimming II (PAS_chr4_0777_ERNG_FLII_NG_sec_Rot2p_complex)
   2 H2O + PAS_chr4_0777_G2M9 → 2 D-Glucose + PAS_chr4_0777_G1M9  (endoplasmic reticulum)

15012. PAS_chr4_0777_ERNG_FLIII_NG_Rot2p_complex ER Glycan trimming III (PAS_chr4_0777_ERNG_FLIII_NG_sec_Rot2p_complex)
   2 H2O + PAS_chr4_0777_G1M9 → 2 D-Glucose + PAS_chr4_0777_M9  (endoplasmic reticulum)

15013. PAS_chr4_0777_ERNG_FLIV_NG_Mns1p_complex ER demanosylation I (PAS_chr4_0777_ERNG_FLIV_NG_sec_Mns1p_complex)
   2 H2O + PAS_chr4_0777_M9 → 2 D-Mannose + PAS_chr4_0777_M8  (endoplasmic reticulum)

15014. PAS_chr4_0777_M8_COPII_TransM_ERGL1B_sec_Sec12p_Sar1p_Sec23p_Sec24p_Bet1p_Bos1p_complex Pre budding complex forming for soluble proteins (PAS_chr4_0777_COPII_TransM_ERGL1B_sec_Sec12p_Sar1p_Sec23p_Sec24p_Bet1p_Bos1p_complex)
   H2O + GTP + PAS_chr4_0777_M8 → Phosphate + H+ + GDP + PAS_chr4_0777_M8_COP_coated  (endoplasmic reticulum)

15015. PAS_chr4_0777_M8_COPII_TransM_ERGL1B_sec_Sec12p_Sar1p_Shl23p_Lst1p_Bet1p_Bos1p_complex Pre budding complex forming for soluble proteins (PAS_chr4_0777_COPII_TransM_ERGL1B_sec_Sec12p_Sar1p_Shl23p_Lst1p_Bet1p_Bos1p_complex)
   H2O + GTP + PAS_chr4_0777_M8 → Phosphate + H+ + GDP + PAS_chr4_0777_M8_COP_coated  (endoplasmic reticulum)

15016. PAS chr4 0777 M9 ERAD misfold sec Kar2p complex (PAS_chr4_0777_misfold_ERAD_sec_Kar2p_complex)
   19 ATP + 19 H2O + PAS_chr4_0777_M9 → 19 ADP + 19 Phosphate + 19 H+ + PAS_chr4_0777_M9_misf  (endoplasmic reticulum)

15017. PAS chr4 0777 M9 ERAD2B (PAS_chr4_0777_ERAD2B)
   PAS_chr4_0777_M9_misf → PAS_chr4_0777_M9_misf_G1  (endoplasmic reticulum)

15018. PAS_chr4_0777_M9_ER demanosylation_s_ERAD3A_sec_Mns1p_complex (PAS_chr4_0777_ERAD3A_sec_Mns1p_complex)
   2 H2O + PAS_chr4_0777_M9_misf_G1 → 2 D-Mannose + PAS_chr4_0777_M9_misf_G2  (endoplasmic reticulum)

15019. PAS_chr4_0777_M9_ERNG_FL_NG_Htm1p_Pdi1P complex ER demanosylation (PAS_chr4_0777_ERAD4A_sec_Mnl1p_Pdi1p_complex)
   2 H2O + PAS_chr4_0777_M9_misf_G2 → 2 D-Mannose + PAS_chr4_0777_M9_misf_G3  (endoplasmic reticulum)

15020. PAS chr4 0777 M9 GPImisfoldII (PAS_chr4_0777_ERAD5B)
   PAS_chr4_0777_M9_misf_G3 → PAS_chr4_0777_M9_misf_G4  (endoplasmic reticulum)

15021. PAS chr4 0777 M9 sec Ubc6p Ubc7p Hrd1p Hrd3p Der1p complex (PAS_chr4_0777_ERADM_sec_Ubc6p_Ubc7p_Hrd1p_Hrd3p_Der1p_complex)
   PAS_chr4_0777_M9_misf_G4 → PAS_chr4_0777_M9_misf_G5  (endoplasmic reticulum)

15022. PAS chr4 0777 M9 ERADM2 sec Ubc6p Ubc7p Doa10p complex (PAS_chr4_0777_ERADM2_sec_Ubc6p_Ubc7p_Doa10p_complex)
   PAS_chr4_0777_M9_misf_G4 → PAS_chr4_0777_M9_misf_G5  (endoplasmic reticulum)

15023. PAS chr4 0777 M9 cycle accumulation (PAS_chr4_0777_cycle_accumulation)
   PAS_chr4_0777_M9_misf → PAS_chr4_0777_M9_misf2  (endoplasmic reticulum)

15024. PAS chr4 0777 M9 cycle accumulation sec acc kar2p complex (PAS_chr4_0777_cycle_accumulation_sec_acc_Kar2p_complex)
   190 ATP + 190 H2O + PAS_chr4_0777_M9_misf2 → 190 ADP + 190 Phosphate + 190 H+ + PAS_chr4_0777_M9_misfolding_acc  (endoplasmic reticulum)

15025. PAS_chr4_0780_Post_translation_PSTA_sec_RAC_complex
   PAS_chr4_0780_peptide → PAS_chr4_0780_translocate_1  (cytoplasm)

15026. PAS_chr4_0780_Post_translation_PSTA_sec_Ssa1_Ydj1_Snl1_complex
   H2O + ATP + PAS_chr4_0780_translocate_1 → H+ + Phosphate + ADP + PAS_chr4_0780_translocate_2  (cytoplasm)

15027. PAS_chr4_0780_Post_translation_PSTA_sec_SEC61SEC63C_complex
   PAS_chr4_0780_translocate_2 → PAS_chr4_0780_translocate_3  (cytoplasm)

15028. PAS_chr4_0783 folding into c (PAS_chr4_0783_folding_c)
   PAS_chr4_0783_peptide → PAS_chr4_0783_folding  (cytoplasm)

15029. PAS_chr4_0783 Misfolding (PAS_chr4_0783_misfold_c)
   PAS_chr4_0783_folding → PAS_chr4_0783_misfolding  (cytoplasm)

15030. PAS_chr4_0783 Misfolding (PAS_chr4_0783_degradation_misfolding_c)
   PAS_chr4_0783_misfolding → PAS_chr4_0783_subunit  (cytoplasm)

15031. r_PAS_chr4_0783_subunit_degradation
   807 H2O + 807 ATP + PAS_chr4_0783_subunit → 807 H+ + 807 Phosphate + 19 L-Glutamine + 39 L-Glutamate + 807 ADP + 12 L-Methionine + 50 L-Serine + 57 L-Alanine + 42 L-Aspartate + 47 Glycine + 25 L-Asparagine + 25 L-Arginine + 13 L-Tryptophan + 18 L-Phenylalanine + 38 L-Lysine + 21 L-Tyrosine + 43 L-Threonine + 11 L-Cysteine + 55 L-Leucine + 12 L-Histidine + 40 L-Valine + 20 L-Proline + 35 L-Isoleucine  (cytoplasm)

15032. PAS_chr4_0784_Post_translation_PSTA_sec_RAC_complex
   PAS_chr4_0784_peptide → PAS_chr4_0784_translocate_1  (cytoplasm)

15033. PAS_chr4_0784_Post_translation_PSTA_sec_Ssa1_Ydj1_Snl1_complex
   H2O + ATP + PAS_chr4_0784_translocate_1 → H+ + Phosphate + ADP + PAS_chr4_0784_translocate_2  (cytoplasm)

15034. PAS_chr4_0784_Post_translation_PSTA_sec_SEC61SEC63C_complex
   PAS_chr4_0784_translocate_2 → PAS_chr4_0784_translocate_3  (cytoplasm)

15035. PAS_chr4_0784_ERNG_NG_OSTC_complex ER N-glycosylation (PAS_chr4_0784_ERNG_NG_sec_OSTC_complex)
   (Glc)3(GlcNAc)2(Man)9(PP-Dol)1 + PAS_chr4_0784 → Dolichyl phosphate + PAS_chr4_0784_G3M9  (endoplasmic reticulum)

15036. PAS_chr4_0784_ERNG_FLI_NG_Cwh41p_complex ER Glycan trimming I (PAS_chr4_0784_ERNG_FLI_NG_sec_Cwh41p_complex)
   H2O + PAS_chr4_0784_G3M9 → D-Glucose + PAS_chr4_0784_G2M9  (endoplasmic reticulum)

15037. PAS_chr4_0784_ERNG_FLII_NG_Rot2p_complex ER Glycan trimming II (PAS_chr4_0784_ERNG_FLII_NG_sec_Rot2p_complex)
   H2O + PAS_chr4_0784_G2M9 → D-Glucose + PAS_chr4_0784_G1M9  (endoplasmic reticulum)

15038. PAS_chr4_0784_ERNG_FLIII_NG_Rot2p_complex ER Glycan trimming III (PAS_chr4_0784_ERNG_FLIII_NG_sec_Rot2p_complex)
   H2O + PAS_chr4_0784_G1M9 → D-Glucose + PAS_chr4_0784_M9  (endoplasmic reticulum)

15039. PAS_chr4_0784_ERNG_FLIV_NG_Mns1p_complex ER demanosylation I (PAS_chr4_0784_ERNG_FLIV_NG_sec_Mns1p_complex)
   H2O + PAS_chr4_0784_M9 → D-Mannose + PAS_chr4_0784_M8  (endoplasmic reticulum)

15040. PAS_chr4_0784_M8_COPII_TransM_ERGL1B_sec_Sec12p_Sar1p_Sec23p_Sec24p_Bet1p_Bos1p_complex Pre budding complex forming for soluble proteins (PAS_chr4_0784_COPII_TransM_ERGL1B_sec_Sec12p_Sar1p_Sec23p_Sec24p_Bet1p_Bos1p_complex)
   H2O + GTP + PAS_chr4_0784_M8 → Phosphate + H+ + GDP + PAS_chr4_0784_M8_COP_coated  (endoplasmic reticulum)

15041. PAS_chr4_0784_M8_COPII_TransM_ERGL1B_sec_Sec12p_Sar1p_Shl23p_Lst1p_Bet1p_Bos1p_complex Pre budding complex forming for soluble proteins (PAS_chr4_0784_COPII_TransM_ERGL1B_sec_Sec12p_Sar1p_Shl23p_Lst1p_Bet1p_Bos1p_complex)
   H2O + GTP + PAS_chr4_0784_M8 → Phosphate + H+ + GDP + PAS_chr4_0784_M8_COP_coated  (endoplasmic reticulum)

15042. PAS chr4 0784 M9 ERAD misfold sec Kar2p complex (PAS_chr4_0784_misfold_ERAD_sec_Kar2p_complex)
   8 ATP + 8 H2O + PAS_chr4_0784_M9 → 8 ADP + 8 Phosphate + 8 H+ + PAS_chr4_0784_M9_misf  (endoplasmic reticulum)

15043. PAS chr4 0784 M9 ERAD2B (PAS_chr4_0784_ERAD2B)
   PAS_chr4_0784_M9_misf → PAS_chr4_0784_M9_misf_G1  (endoplasmic reticulum)

15044. PAS_chr4_0784_M9_ER demanosylation_s_ERAD3A_sec_Mns1p_complex (PAS_chr4_0784_ERAD3A_sec_Mns1p_complex)
   H2O + PAS_chr4_0784_M9_misf_G1 → D-Mannose + PAS_chr4_0784_M9_misf_G2  (endoplasmic reticulum)

15045. PAS_chr4_0784_M9_ERNG_FL_NG_Htm1p_Pdi1P complex ER demanosylation (PAS_chr4_0784_ERAD4A_sec_Mnl1p_Pdi1p_complex)
   H2O + PAS_chr4_0784_M9_misf_G2 → D-Mannose + PAS_chr4_0784_M9_misf_G3  (endoplasmic reticulum)

15046. PAS chr4 0784 M9 GPImisfoldII (PAS_chr4_0784_ERAD5B)
   PAS_chr4_0784_M9_misf_G3 → PAS_chr4_0784_M9_misf_G4  (endoplasmic reticulum)

15047. PAS chr4 0784 M9 sec Ubc6p Ubc7p Hrd1p Hrd3p Der1p complex (PAS_chr4_0784_ERADM_sec_Ubc6p_Ubc7p_Hrd1p_Hrd3p_Der1p_complex)
   PAS_chr4_0784_M9_misf_G4 → PAS_chr4_0784_M9_misf_G5  (endoplasmic reticulum)

15048. PAS chr4 0784 M9 ERADM2 sec Ubc6p Ubc7p Doa10p complex (PAS_chr4_0784_ERADM2_sec_Ubc6p_Ubc7p_Doa10p_complex)
   PAS_chr4_0784_M9_misf_G4 → PAS_chr4_0784_M9_misf_G5  (endoplasmic reticulum)

15049. PAS chr4 0784 M9 cycle accumulation (PAS_chr4_0784_cycle_accumulation)
   PAS_chr4_0784_M9_misf → PAS_chr4_0784_M9_misf2  (endoplasmic reticulum)

15050. PAS chr4 0784 M9 cycle accumulation sec acc kar2p complex (PAS_chr4_0784_cycle_accumulation_sec_acc_Kar2p_complex)
   80 ATP + 80 H2O + PAS_chr4_0784_M9_misf2 → 80 ADP + 80 Phosphate + 80 H+ + PAS_chr4_0784_M9_misfolding_acc  (endoplasmic reticulum)

15051. PAS_chr4_0785 folding into c (PAS_chr4_0785_folding_c)
   PAS_chr4_0785_peptide → PAS_chr4_0785_folding  (cytoplasm)

15052. PAS_chr4_0785 Misfolding (PAS_chr4_0785_misfold_c)
   PAS_chr4_0785_folding → PAS_chr4_0785_misfolding  (cytoplasm)

15053. PAS_chr4_0785 Misfolding (PAS_chr4_0785_degradation_misfolding_c)
   PAS_chr4_0785_misfolding → PAS_chr4_0785_subunit  (cytoplasm)

15054. r_PAS_chr4_0785_subunit_degradation
   482 H2O + 482 ATP + PAS_chr4_0785_subunit → 482 H+ + 482 Phosphate + 12 L-Glutamine + 24 L-Glutamate + 482 ADP + 11 L-Methionine + 27 L-Serine + 30 L-Alanine + 23 L-Aspartate + 35 Glycine + 16 L-Asparagine + 21 L-Arginine + 8 L-Tryptophan + 10 L-Phenylalanine + 21 L-Lysine + 19 L-Tyrosine + 14 L-Threonine + 7 L-Cysteine + 20 L-Leucine + 11 L-Histidine + 19 L-Valine + 19 L-Proline + 25 L-Isoleucine  (cytoplasm)

15055. PAS_chr4_0786 folding into c (PAS_chr4_0786_folding_c)
   PAS_chr4_0786_peptide → PAS_chr4_0786_folding  (cytoplasm)

15056. PAS_chr4_0786 Misfolding (PAS_chr4_0786_misfold_c)
   PAS_chr4_0786_folding → PAS_chr4_0786_misfolding  (cytoplasm)

15057. PAS_chr4_0786 Misfolding (PAS_chr4_0786_degradation_misfolding_c)
   PAS_chr4_0786_misfolding → PAS_chr4_0786_subunit  (cytoplasm)

15058. r_PAS_chr4_0786_subunit_degradation
   200 H2O + 200 ATP + PAS_chr4_0786_subunit → 200 H+ + 200 Phosphate + 3 L-Glutamine + 6 L-Glutamate + 200 ADP + 2 L-Methionine + 9 L-Serine + 13 L-Alanine + 11 L-Aspartate + 25 Glycine + 8 L-Asparagine + 5 L-Arginine + 5 L-Phenylalanine + 8 L-Lysine + L-Tyrosine + 15 L-Threonine + 2 L-Cysteine + 7 L-Leucine + 7 L-Histidine + 14 L-Valine + 6 L-Proline + 8 L-Isoleucine  (cytoplasm)

15059. PAS_chr4_0790 folding into c (PAS_chr4_0790_folding_c)
   PAS_chr4_0790_peptide → PAS_chr4_0790_folding  (cytoplasm)

15060. PAS_chr4_0790 Misfolding (PAS_chr4_0790_misfold_c)
   PAS_chr4_0790_folding → PAS_chr4_0790_misfolding  (cytoplasm)

15061. PAS_chr4_0790 Misfolding (PAS_chr4_0790_degradation_misfolding_c)
   PAS_chr4_0790_misfolding → PAS_chr4_0790_subunit  (cytoplasm)

15062. r_PAS_chr4_0790_subunit_degradation
   1409 H2O + 1409 ATP + PAS_chr4_0790_subunit → 1409 H+ + 1409 Phosphate + 35 L-Glutamine + 67 L-Glutamate + 1409 ADP + 17 L-Methionine + 72 L-Serine + 38 L-Alanine + 84 L-Aspartate + 67 Glycine + 61 L-Asparagine + 48 L-Arginine + 21 L-Tryptophan + 59 L-Phenylalanine + 85 L-Lysine + 49 L-Tyrosine + 61 L-Threonine + 12 L-Cysteine + 92 L-Leucine + 28 L-Histidine + 68 L-Valine + 51 L-Proline + 70 L-Isoleucine  (cytoplasm)

15063. PAS_chr4_0806 signal peptide recognition (PAS_chr4_0806_co_translation_TC_sec_SRPC_complex)
   PAS_chr4_0806_peptide → PAS_chr4_0806_translocate_1  (cytoplasm)

15064. PAS_chr4_0806 signal peptide recognition (PAS_chr4_0806_co_translation_TC_sec_SRC_complex)
   PAS_chr4_0806_translocate_1 → PAS_chr4_0806_translocate_2  (cytoplasm)

15065. Biding of PAS_chr4_0806-SRPC-SRC to the translocator SEC61C SRCPC and SRC dissociation (PAS_chr4_0806_co_translation_TC_sec_SEC61C_complex)
   2 H2O + 2 GTP + PAS_chr4_0806_translocate_2 → H+ + 2 Phosphate + 2 GDP + PAS_chr4_0806_translocate_3  (cytoplasm)

15066. Biding of PAS_chr4_0806-SRPC-SRC to the translocator SEC61C alternative SRCPC and SRC dissociation (PAS_chr4_0806_co_translation_TC_sec_SSH1C_complex)
   2 H2O + 2 GTP + PAS_chr4_0806_translocate_2 → H+ + 2 Phosphate + 2 GDP + PAS_chr4_0806_translocate_3  (cytoplasm)

15067. PAS_chr4_0806_ERNG_NG_OSTC_complex ER N-glycosylation (PAS_chr4_0806_ERNG_NG_sec_OSTC_complex)
   2 (Glc)3(GlcNAc)2(Man)9(PP-Dol)1 + PAS_chr4_0806 → 2 Dolichyl phosphate + PAS_chr4_0806_G3M9  (endoplasmic reticulum)

15068. PAS_chr4_0806_ERNG_FLI_NG_Cwh41p_complex ER Glycan trimming I (PAS_chr4_0806_ERNG_FLI_NG_sec_Cwh41p_complex)
   2 H2O + PAS_chr4_0806_G3M9 → 2 D-Glucose + PAS_chr4_0806_G2M9  (endoplasmic reticulum)

15069. PAS_chr4_0806_ERNG_FLII_NG_Rot2p_complex ER Glycan trimming II (PAS_chr4_0806_ERNG_FLII_NG_sec_Rot2p_complex)
   2 H2O + PAS_chr4_0806_G2M9 → 2 D-Glucose + PAS_chr4_0806_G1M9  (endoplasmic reticulum)

15070. PAS_chr4_0806_ERNG_FLIII_NG_Rot2p_complex ER Glycan trimming III (PAS_chr4_0806_ERNG_FLIII_NG_sec_Rot2p_complex)
   2 H2O + PAS_chr4_0806_G1M9 → 2 D-Glucose + PAS_chr4_0806_M9  (endoplasmic reticulum)

15071. PAS_chr4_0806_ERNG_FLIV_NG_Mns1p_complex ER demanosylation I (PAS_chr4_0806_ERNG_FLIV_NG_sec_Mns1p_complex)
   2 H2O + PAS_chr4_0806_M9 → 2 D-Mannose + PAS_chr4_0806_M8  (endoplasmic reticulum)

15072. PAS_chr4_0806_M8_s_COPII_normal_ERGL1A_sec_Sec12p_Sar1p_Sec23p_Sec24p_Erv29p_Bet1p_Bos1p_complex Pre budding complex forming for soluble proteins (PAS_chr4_0806_COPII_normal_ERGL1A_sec_Sec12p_Sar1p_Sec23p_Sec24p_Erv29p_Bet1p_Bos1p_complex)
   H2O + GTP + PAS_chr4_0806_M8 → Phosphate + H+ + GDP + PAS_chr4_0806_M8_COP_coated  (endoplasmic reticulum)

15073. PAS_chr4_0806_M8_s_COPII_normal_ERGL1A_sec_Sec12p_Sar1p_Shl23p_Lst1p_Erv29p_Bet1p_Bos1p_complex Pre budding complex forming for soluble proteins (PAS_chr4_0806_COPII_normal_ERGL1A_sec_Sec12p_Sar1p_Shl23p_Lst1p_Erv29p_Bet1p_Bos1p_complex)
   H2O + GTP + PAS_chr4_0806_M8 → Phosphate + H+ + GDP + PAS_chr4_0806_M8_COP_coated  (endoplasmic reticulum)

15074. PAS chr4 0806 M9 ERAD misfold sec Kar2p complex (PAS_chr4_0806_misfold_ERAD_sec_Kar2p_complex)
   17 ATP + 17 H2O + PAS_chr4_0806_M9 → 17 ADP + 17 Phosphate + 17 H+ + PAS_chr4_0806_M9_misf  (endoplasmic reticulum)

15075. PAS chr4 0806 M9 ERAD2B (PAS_chr4_0806_ERAD2B)
   PAS_chr4_0806_M9_misf → PAS_chr4_0806_M9_misf_G1  (endoplasmic reticulum)

15076. PAS_chr4_0806_M9_ER demanosylation_s_ERAD3A_sec_Mns1p_complex (PAS_chr4_0806_ERAD3A_sec_Mns1p_complex)
   2 H2O + PAS_chr4_0806_M9_misf_G1 → 2 D-Mannose + PAS_chr4_0806_M9_misf_G2  (endoplasmic reticulum)

15077. PAS_chr4_0806_M9_ERNG_FL_NG_Htm1p_Pdi1P complex ER demanosylation (PAS_chr4_0806_ERAD4A_sec_Mnl1p_Pdi1p_complex)
   2 H2O + PAS_chr4_0806_M9_misf_G2 → 2 D-Mannose + PAS_chr4_0806_M9_misf_G3  (endoplasmic reticulum)

15078. PAS chr4 0806 M9 GPImisfoldII (PAS_chr4_0806_ERAD5B)
   PAS_chr4_0806_M9_misf_G3 → PAS_chr4_0806_M9_misf_G4  (endoplasmic reticulum)

15079. PAS_chr4_0806_M9_Survaliancecplx formation of misfoled protein_Yos9p_Hrd3p_Hrd1p_Usa1p_Der1p (PAS_chr4_0806_ERADL_sec_Ubc6p_Ubc7p_Yos9p_Hrd1p_Hrd3p_Der1p_Usa1p_complex)
   PAS_chr4_0806_M9_misf_G4 → PAS_chr4_0806_M9_misf_G5  (endoplasmic reticulum)

15080. PAS chr4 0806 M9 cycle accumulation (PAS_chr4_0806_cycle_accumulation)
   PAS_chr4_0806_M9_misf → PAS_chr4_0806_M9_misf2  (endoplasmic reticulum)

15081. PAS chr4 0806 M9 cycle accumulation sec acc kar2p complex (PAS_chr4_0806_cycle_accumulation_sec_acc_Kar2p_complex)
   170 ATP + 170 H2O + PAS_chr4_0806_M9_misf2 → 170 ADP + 170 Phosphate + 170 H+ + PAS_chr4_0806_M9_misfolding_acc  (endoplasmic reticulum)

15082. PAS_chr4_0815 folding into c (PAS_chr4_0815_folding_c)
   PAS_chr4_0815_peptide → PAS_chr4_0815_folding  (cytoplasm)

15083. PAS_chr4_0815 Misfolding (PAS_chr4_0815_misfold_c)
   PAS_chr4_0815_folding → PAS_chr4_0815_misfolding  (cytoplasm)

15084. PAS_chr4_0815 Misfolding (PAS_chr4_0815_degradation_misfolding_c)
   PAS_chr4_0815_misfolding → PAS_chr4_0815_subunit  (cytoplasm)

15085. r_PAS_chr4_0815_subunit_degradation
   444 H2O + 444 ATP + PAS_chr4_0815_subunit → 444 H+ + 444 Phosphate + 7 L-Glutamine + 19 L-Glutamate + 444 ADP + 5 L-Methionine + 23 L-Serine + 36 L-Alanine + 22 L-Aspartate + 27 Glycine + 18 L-Asparagine + 6 L-Arginine + L-Tryptophan + 15 L-Phenylalanine + 28 L-Lysine + 8 L-Tyrosine + 19 L-Threonine + 2 L-Cysteine + 33 L-Leucine + 4 L-Histidine + 32 L-Valine + 15 L-Proline + 23 L-Isoleucine  (cytoplasm)

15086. PAS_chr4_0816 folding into c (PAS_chr4_0816_folding_c)
   PAS_chr4_0816_peptide → PAS_chr4_0816_folding  (cytoplasm)

15087. PAS_chr4_0816 Misfolding (PAS_chr4_0816_misfold_c)
   PAS_chr4_0816_folding → PAS_chr4_0816_misfolding  (cytoplasm)

15088. PAS_chr4_0816 Misfolding (PAS_chr4_0816_degradation_misfolding_c)
   PAS_chr4_0816_misfolding → PAS_chr4_0816_subunit  (cytoplasm)

15089. r_PAS_chr4_0816_subunit_degradation
   1015 H2O + 1015 ATP + PAS_chr4_0816_subunit → 1015 H+ + 1015 Phosphate + 26 L-Glutamine + 60 L-Glutamate + 1015 ADP + 16 L-Methionine + 44 L-Serine + 47 L-Alanine + 48 L-Aspartate + 60 Glycine + 36 L-Asparagine + 54 L-Arginine + 13 L-Tryptophan + 31 L-Phenylalanine + 37 L-Lysine + 42 L-Tyrosine + 48 L-Threonine + 10 L-Cysteine + 67 L-Leucine + 22 L-Histidine + 49 L-Valine + 34 L-Proline + 38 L-Isoleucine  (cytoplasm)

15090. PAS_chr4_0818 folding into c (PAS_chr4_0818_folding_c)
   PAS_chr4_0818_peptide → PAS_chr4_0818_folding  (cytoplasm)

15091. PAS_chr4_0818 Misfolding (PAS_chr4_0818_misfold_c)
   PAS_chr4_0818_folding → PAS_chr4_0818_misfolding  (cytoplasm)

15092. PAS_chr4_0818 Misfolding (PAS_chr4_0818_degradation_misfolding_c)
   PAS_chr4_0818_misfolding → PAS_chr4_0818_subunit  (cytoplasm)